ecModel (SysBioChalmers/EnzymeConstrained_humanModels): Glycolysis / Gluconeogenesis
Organism: Homo sapiens
113 reactions and 49 genes.

1. (arm)
   ethanol + NAD+ → pmet_HMR_3905  (cytosol)
   Genes: PTGR3 or ADH5

2. (No1)
   pmet_HMR_3905 [cytosol] + 0.00057249 prot_Q8N4Q0 [extracellular] → acetaldehyde [cytosol] + H+ [cytosol] + NADH [cytosol]
   Genes: PTGR3

3. (arm)
   acetaldehyde + H2O + NADP+ → pmet_HMR_4283  (cytosol)
   Genes: ALDH3B1 or ALDH1A3

4. (No1)
   pmet_HMR_4283 [cytosol] + 7.1592e-06 prot_P43353 [extracellular] → acetate [cytosol] + 2 H+ [cytosol] + NADPH [cytosol]
   Genes: ALDH3B1

5. (No1)
   acetate [cytosol] + ATP [cytosol] + CoA [cytosol] + 2.9551e-08 prot_Q9NR19 [extracellular] → acetyl-CoA [cytosol] + AMP [cytosol] + PPi [cytosol]
   Genes: ACSS2

6. (No1)
   acetate [cytosol] + ATP [cytosol] + H+ [cytosol] + 2.9551e-08 prot_Q9NR19 [extracellular] → acetyl adenylate [cytosol] + PPi [cytosol]
   Genes: ACSS2

7. (No1)
   acetyl adenylate [cytosol] + CoA [cytosol] + 1.917e-06 prot_Q9NR19 [extracellular] → acetyl-CoA [cytosol] + AMP [cytosol] + H+ [cytosol]
   Genes: ACSS2

8. (No2)
   pmet_HMR_4283 [cytosol] + 7.1592e-06 prot_P47895 [extracellular] → acetate [cytosol] + 2 H+ [cytosol] + NADPH [cytosol]
   Genes: ALDH1A3

9. (No2)
   pmet_HMR_3905 [cytosol] + 1.5288e-07 prot_P11766 [extracellular] → acetaldehyde [cytosol] + H+ [cytosol] + NADH [cytosol]
   Genes: ADH5

10. (No1)
   ethanol [cytosol] + NADP+ [cytosol] + 2.0839e-07 prot_P14550 [extracellular] → acetaldehyde [cytosol] + H+ [cytosol] + NADPH [cytosol]
   Genes: AKR1A1

11. (arm)
   acetaldehyde + H2O + NAD+ → pmet_HMR_8357  (mitochondria)
   Genes: ALDH3A2 or ALDH1B1 or ALDH9A1

12. (No1)
   pmet_HMR_8357 [mitochondria] + 1.41e-05 prot_P51648 [extracellular] → acetate [mitochondria] + 2 H+ [mitochondria] + NADH [mitochondria]
   Genes: ALDH3A2

13. (arm)
   acetate + ATP + CoA → pmet_HMR_4099  (mitochondria)
   Genes: ACSS3 or ACSS1

14. (No1)
   pmet_HMR_4099 [mitochondria] + 2.9551e-08 prot_Q9H6R3 [extracellular] → acetyl-CoA [mitochondria] + AMP [mitochondria] + PPi [mitochondria]
   Genes: ACSS3

15. (No2)
   pmet_HMR_4099 [mitochondria] + 2.9551e-08 prot_Q9NUB1 [extracellular] → acetyl-CoA [mitochondria] + AMP [mitochondria] + PPi [mitochondria]
   Genes: ACSS1

16. (No2)
   pmet_HMR_8357 [mitochondria] + 1.41e-05 prot_P30837 [extracellular] → acetate [mitochondria] + 2 H+ [mitochondria] + NADH [mitochondria]
   Genes: ALDH1B1

17. (No3)
   pmet_HMR_8357 [mitochondria] + 1.41e-05 prot_P49189 [extracellular] → acetate [mitochondria] + 2 H+ [mitochondria] + NADH [mitochondria]
   Genes: ALDH9A1

18. (No1)
   H2O [cytosol] + methylglyoxal [cytosol] + NADP+ [cytosol] + 0.00057249 prot_Q8N4Q0 [extracellular] → 2 H+ [cytosol] + NADPH [cytosol] + pyruvate [cytosol]
   Genes: PTGR3

19. (arm)
   H+ + NADH + pyruvate → pmet_HMR_4388  (cytosol)
   Genes: LDHB or LDHA or UEVLD

20. (No1)
   1.0046e-06 prot_P07195 [extracellular] + pmet_HMR_4388 [cytosol] → L-lactate [cytosol] + NAD+ [cytosol]
   Genes: LDHB

21. (reversible) (arm)
   L-lactate + NAD+ → pmet_HMR_4388_REV  (cytosol)
   Genes: LDHB or LDHA or UEVLD

22. (reversible) (No1)
   4.6296e-06 prot_P07195 [extracellular] + pmet_HMR_4388_REV [cytosol] → H+ [cytosol] + NADH [cytosol] + pyruvate [cytosol]
   Genes: LDHB

23. (reversible) (No2)
   4.6296e-06 prot_P00338 [extracellular] + pmet_HMR_4388_REV [cytosol] → H+ [cytosol] + NADH [cytosol] + pyruvate [cytosol]
   Genes: LDHA

24. (reversible) (No3)
   4.6296e-06 prot_Q8IX04 [extracellular] + pmet_HMR_4388_REV [cytosol] → H+ [cytosol] + NADH [cytosol] + pyruvate [cytosol]
   Genes: UEVLD

25. (No2)
   1.0046e-06 prot_P00338 [extracellular] + pmet_HMR_4388 [cytosol] → L-lactate [cytosol] + NAD+ [cytosol]
   Genes: LDHA

26. (No3)
   1.0046e-06 prot_Q8IX04 [extracellular] + pmet_HMR_4388 [cytosol] → L-lactate [cytosol] + NAD+ [cytosol]
   Genes: UEVLD

27. (No1)
   glucose-6-phosphate [endoplasmic reticulum] + H2O [endoplasmic reticulum] + 2.989e-06 prot_Q9BUM1 [extracellular] → glucose [endoplasmic reticulum] + Pi [endoplasmic reticulum]
   Genes: G6PC3

28. (No1)
   H+ [mitochondria] + lipoamide [mitochondria] + pyruvate [mitochondria] + 3.9739e-06 prot_P08559 [extracellular] + 3.9739e-06 prot_P11177 [extracellular] → CO2 [mitochondria] + S-acetyldihydrolipoamide [mitochondria]
   Genes: PDHA1 and PDHB

29. (No1)
   CoA [mitochondria] + S-acetyldihydrolipoamide [mitochondria] + 3.0899e-07 prot_P08559 [extracellular] + 3.0899e-07 prot_P11177 [extracellular] + 3.0899e-07 prot_P09622 [extracellular] + 3.0899e-07 prot_P10515 [extracellular] → acetyl-CoA [mitochondria] + dihydrolipoamide [mitochondria]
   Genes: DLD and PDHA1 and DLAT and PDHB

30. (No1)
   ethanol [peroxisome] + H2O2 [peroxisome] + 1.2801e-09 prot_P04040 [extracellular] → acetaldehyde [peroxisome] + 2 H2O [peroxisome]
   Genes: CAT

31. Glycerol-3-Phosphate Dehydrogenase (FAD), Mitochondrial (No1)
   FAD [mitochondria] + sn-glycerol-3-phosphate [cytosol] + 8.3417e-06 prot_P43304 [extracellular] → DHAP [cytosol] + FADH2 [mitochondria]
   Genes: GPD2

32. (arm)
   DHAP + erythrose-4-phosphate → pmet_HMR_4355  (cytosol)
   Genes: ALDOC or ALDOA or LOC112694756

33. (No1)
   pmet_HMR_4355 [cytosol] + 4.6529e-06 prot_P09972 [extracellular] → sedoheptulose-1,7-bisphosphate [cytosol]
   Genes: ALDOC

34. (No2)
   pmet_HMR_4355 [cytosol] + 4.6529e-06 prot_P04075 [extracellular] → sedoheptulose-1,7-bisphosphate [cytosol]
   Genes: ALDOA

35. (arm)
   DHAP + GAP → pmet_HMR_4375  (cytosol)
   Genes: ALDOC or ALDOA or LOC112694756

36. (No1)
   4.6529e-06 prot_P09972 [extracellular] + pmet_HMR_4375 [cytosol] → fructose-1,6-bisphosphate [cytosol]
   Genes: ALDOC

37. (reversible) (arm)
   fructose-1,6-bisphosphate → pmet_HMR_4375_REV  (cytosol)
   Genes: ALDOC or ALDOA or LOC112694756

38. (reversible) (No1)
   4.6529e-06 prot_P09972 [extracellular] + pmet_HMR_4375_REV [cytosol] → DHAP [cytosol] + GAP [cytosol]
   Genes: ALDOC

39. (No1)
   DHAP [cytosol] + 2.9064e-08 prot_P60174 [extracellular] → GAP [cytosol]
   Genes: TPI1

40. (reversible) (No1)
   GAP [cytosol] + NAD+ [cytosol] + Pi [cytosol] + 1.3959e-06 prot_P04406 [extracellular] → 1,3-bisphospho-D-glycerate [cytosol] + H+ [cytosol] + NADH [cytosol]
   Genes: GAPDH

41. (arm)
   1,3-bisphospho-D-glycerate + ADP → pmet_HMR_4368  (cytosol)
   Genes: PGK1 or MIA3

42. (No1)
   pmet_HMR_4368 [cytosol] + 1.055e-07 prot_P00558 [extracellular] → 3-phospho-D-glycerate [cytosol] + ATP [cytosol]
   Genes: PGK1

43. (reversible) (arm)
   3-phospho-D-glycerate → pmet_HMR_4365_REV  (cytosol)
   Genes: PGAM1 or BPGM

44. (reversible) (No1)
   5.2411e-07 prot_P18669 [extracellular] + pmet_HMR_4365_REV [cytosol] → 2-phospho-D-glycerate [cytosol]
   Genes: PGAM1

45. (arm)
   2-phospho-D-glycerate → pmet_HMR_4363  (cytosol)
   Genes: ENO1 or ENO3 or ENO2

46. (No1)
   pmet_HMR_4363 [cytosol] + 3.4008e-06 prot_P06733 [extracellular] → H2O [cytosol] + PEP [cytosol]
   Genes: ENO1

47. (arm)
   ADP + H+ + PEP → pmet_HMR_4358  (cytosol)
   Genes: PKM or TMEM54 or HCN3

48. (No1)
   pmet_HMR_4358 [cytosol] + 5.8357e-06 prot_P14618 [extracellular] → ATP [cytosol] + pyruvate [cytosol]
   Genes: PKM

49. (No2)
   pmet_HMR_4358 [cytosol] + 5.8357e-06 prot_Q969K7 [extracellular] → ATP [cytosol] + pyruvate [cytosol]
   Genes: TMEM54

50. (No3)
   pmet_HMR_4358 [cytosol] + 5.8357e-06 prot_Q9P1Z3 [extracellular] → ATP [cytosol] + pyruvate [cytosol]
   Genes: HCN3

51. (reversible) (arm)
   H2O + PEP → pmet_HMR_4363_REV  (cytosol)
   Genes: ENO1 or ENO3 or ENO2

52. (reversible) (No1)
   3.4008e-06 prot_P06733 [extracellular] + pmet_HMR_4363_REV [cytosol] → 2-phospho-D-glycerate [cytosol]
   Genes: ENO1

53. (arm)
   2-phospho-D-glycerate → pmet_HMR_4365  (cytosol)
   Genes: PGAM1 or BPGM

54. (No1)
   pmet_HMR_4365 [cytosol] + 0.075075 prot_P18669 [extracellular] → 3-phospho-D-glycerate [cytosol]
   Genes: PGAM1

55. (reversible) (arm)
   3-phospho-D-glycerate + ATP → pmet_HMR_4368_REV  (cytosol)
   Genes: PGK1 or MIA3

56. (reversible) (No1)
   3.3347e-07 prot_P00558 [extracellular] + pmet_HMR_4368_REV [cytosol] → 1,3-bisphospho-D-glycerate [cytosol] + ADP [cytosol]
   Genes: PGK1

57. (arm)
   1,3-bisphospho-D-glycerate + H2O → pmet_HMR_4370  (cytosol)
   Genes: ACYP1 or ACYP2

58. (No1)
   pmet_HMR_4370 [cytosol] + 1.9562e-07 prot_P07311 [extracellular] → 3-phospho-D-glycerate [cytosol] + H+ [cytosol] + Pi [cytosol]
   Genes: ACYP1

59. (No2)
   pmet_HMR_4370 [cytosol] + 1.9562e-07 prot_P14621 [extracellular] → 3-phospho-D-glycerate [cytosol] + H+ [cytosol] + Pi [cytosol]
   Genes: ACYP2

60. (arm)
   1,3-bisphospho-D-glycerate → pmet_HMR_4371  (cytosol)
   Genes: PGAM1 or BPGM

61. (No1)
   0.075075 prot_P18669 [extracellular] + pmet_HMR_4371 [cytosol] → 2,3-bisphospho-D-glycerate [cytosol] + H+ [cytosol]
   Genes: PGAM1

62. (No1)
   2,3-bisphospho-D-glycerate [cytosol] + H2O [cytosol] + 0.075075 prot_P07738 [extracellular] → 3-phospho-D-glycerate [cytosol] + Pi [cytosol]
   Genes: BPGM

63. (No2)
   0.075075 prot_P07738 [extracellular] + pmet_HMR_4371 [cytosol] → 2,3-bisphospho-D-glycerate [cytosol] + H+ [cytosol]
   Genes: BPGM

64. (No1)
   1,3-bisphospho-D-glycerate [cytosol] + H+ [cytosol] + NADH [cytosol] + 3.7742e-06 prot_P04406 [extracellular] → GAP [cytosol] + NAD+ [cytosol] + Pi [cytosol]
   Genes: GAPDH

65. (reversible) (No1)
   GAP [cytosol] + 2.9064e-08 prot_P60174 [extracellular] → DHAP [cytosol]
   Genes: TPI1

66. (reversible) (No2)
   3.3347e-07 prot_Q5JRA6 [extracellular] + pmet_HMR_4368_REV [cytosol] → 1,3-bisphospho-D-glycerate [cytosol] + ADP [cytosol]
   Genes: MIA3

67. (No2)
   pmet_HMR_4365 [cytosol] + 0.075075 prot_P07738 [extracellular] → 3-phospho-D-glycerate [cytosol]
   Genes: BPGM

68. (reversible) (No2)
   3.4008e-06 prot_P13929 [extracellular] + pmet_HMR_4363_REV [cytosol] → 2-phospho-D-glycerate [cytosol]
   Genes: ENO3

69. (reversible) (No3)
   3.4008e-06 prot_P09104 [extracellular] + pmet_HMR_4363_REV [cytosol] → 2-phospho-D-glycerate [cytosol]
   Genes: ENO2

70. (No2)
   pmet_HMR_4363 [cytosol] + 3.4008e-06 prot_P13929 [extracellular] → H2O [cytosol] + PEP [cytosol]
   Genes: ENO3

71. (No3)
   pmet_HMR_4363 [cytosol] + 3.4008e-06 prot_P09104 [extracellular] → H2O [cytosol] + PEP [cytosol]
   Genes: ENO2

72. (reversible) (No2)
   5.2411e-07 prot_P07738 [extracellular] + pmet_HMR_4365_REV [cytosol] → 2-phospho-D-glycerate [cytosol]
   Genes: BPGM

73. (No2)
   pmet_HMR_4368 [cytosol] + 1.055e-07 prot_Q5JRA6 [extracellular] → 3-phospho-D-glycerate [cytosol] + ATP [cytosol]
   Genes: MIA3

74. (reversible) (No2)
   4.6529e-06 prot_P04075 [extracellular] + pmet_HMR_4375_REV [cytosol] → DHAP [cytosol] + GAP [cytosol]
   Genes: ALDOA

75. (No2)
   4.6529e-06 prot_P04075 [extracellular] + pmet_HMR_4375 [cytosol] → fructose-1,6-bisphosphate [cytosol]
   Genes: ALDOA

76. (arm)
   H+ + NADH + pyruvate → pmet_HMR_4281  (peroxisome)
   Genes: LDHB or LDHA or UEVLD

77. (No1)
   pmet_HMR_4281 [peroxisome] + 1.0046e-06 prot_P07195 [extracellular] → L-lactate [peroxisome] + NAD+ [peroxisome]
   Genes: LDHB

78. (reversible) (arm)
   L-lactate + NAD+ → pmet_HMR_4281_REV  (peroxisome)
   Genes: LDHB or LDHA or UEVLD

79. (reversible) (No1)
   4.6296e-06 prot_P07195 [extracellular] + pmet_HMR_4281_REV [peroxisome] → H+ [peroxisome] + NADH [peroxisome] + pyruvate [peroxisome]
   Genes: LDHB

80. (reversible) (No2)
   4.6296e-06 prot_P00338 [extracellular] + pmet_HMR_4281_REV [peroxisome] → H+ [peroxisome] + NADH [peroxisome] + pyruvate [peroxisome]
   Genes: LDHA

81. (reversible) (No3)
   4.6296e-06 prot_Q8IX04 [extracellular] + pmet_HMR_4281_REV [peroxisome] → H+ [peroxisome] + NADH [peroxisome] + pyruvate [peroxisome]
   Genes: UEVLD

82. (No2)
   pmet_HMR_4281 [peroxisome] + 1.0046e-06 prot_P00338 [extracellular] → L-lactate [peroxisome] + NAD+ [peroxisome]
   Genes: LDHA

83. (No3)
   pmet_HMR_4281 [peroxisome] + 1.0046e-06 prot_Q8IX04 [extracellular] → L-lactate [peroxisome] + NAD+ [peroxisome]
   Genes: UEVLD

84. (arm)
   ATP + fructose-6-phosphate → pmet_HMR_4379  (cytosol)
   Genes: PFKP or PFKL or PFKM

85. (No1)
   pmet_HMR_4379 [cytosol] + 7.7809e-07 prot_Q01813 [extracellular] → ADP [cytosol] + fructose-1,6-bisphosphate [cytosol] + H+ [cytosol]
   Genes: PFKP

86. (No2)
   pmet_HMR_4379 [cytosol] + 7.7809e-07 prot_P17858 [extracellular] → ADP [cytosol] + fructose-1,6-bisphosphate [cytosol] + H+ [cytosol]
   Genes: PFKL

87. (No3)
   pmet_HMR_4379 [cytosol] + 7.7809e-07 prot_P08237 [extracellular] → ADP [cytosol] + fructose-1,6-bisphosphate [cytosol] + H+ [cytosol]
   Genes: PFKM

88. (arm)
   fructose-6-phosphate + UTP → pmet_HMR_4301  (cytosol)
   Genes: PFKP or PFKL or PFKM or CFAP410

89. (No1)
   7.7809e-07 prot_Q01813 [extracellular] + pmet_HMR_4301 [cytosol] → fructose-1,6-bisphosphate [cytosol] + H+ [cytosol] + UDP [cytosol]
   Genes: PFKP

90. (No2)
   7.7809e-07 prot_P17858 [extracellular] + pmet_HMR_4301 [cytosol] → fructose-1,6-bisphosphate [cytosol] + H+ [cytosol] + UDP [cytosol]
   Genes: PFKL

91. (No3)
   7.7809e-07 prot_P08237 [extracellular] + pmet_HMR_4301 [cytosol] → fructose-1,6-bisphosphate [cytosol] + H+ [cytosol] + UDP [cytosol]
   Genes: PFKM

92. (No4)
   pmet_HMR_4301 [cytosol] + 7.7809e-07 prot_O43822 [extracellular] → fructose-1,6-bisphosphate [cytosol] + H+ [cytosol] + UDP [cytosol]
   Genes: CFAP410

93. (No1)
   fructose-6-phosphate [cytosol] + 8.3417e-08 prot_P06744 [extracellular] → glucose-6-phosphate [cytosol]
   Genes: GPI

94. (reversible) (No1)
   glucose-6-phosphate [cytosol] + 8.3417e-08 prot_P06744 [extracellular] → fructose-6-phosphate [cytosol]
   Genes: GPI

95. (reversible) (No1)
   fructose-6-phosphate [cytosol] + 8.3417e-08 prot_P06744 [extracellular] → beta-D-glucose-6-phosphate [cytosol]
   Genes: GPI

96. (No1)
   beta-D-glucose-6-phosphate [cytosol] + 8.3417e-08 prot_P06744 [extracellular] → glucose-6-phosphate [cytosol]
   Genes: GPI

97. (reversible) (arm)
   glucose-6-phosphate → pmet_HMR_4396_REV  (cytosol)
   Genes: PGM1 or PGM5 or PGM2

98. (reversible) (No1)
   1.6751e-07 prot_P36871 [extracellular] + pmet_HMR_4396_REV [cytosol] → glucose-1-phosphate [cytosol]
   Genes: PGM1

99. (arm)
   glucose-1-phosphate → pmet_HMR_4396  (cytosol)
   Genes: PGM1 or PGM5 or PGM2

100. (No1)
   pmet_HMR_4396 [cytosol] + 1.6751e-07 prot_P36871 [extracellular] → glucose-6-phosphate [cytosol]
   Genes: PGM1

101. (reversible) (No1)
   glucose-6-phosphate [cytosol] + 8.3417e-08 prot_P06744 [extracellular] → beta-D-glucose-6-phosphate [cytosol]
   Genes: GPI

102. (No1)
   beta-D-glucose-6-phosphate [cytosol] + 8.3417e-08 prot_P06744 [extracellular] → fructose-6-phosphate [cytosol]
   Genes: GPI

103. (No2)
   pmet_HMR_4396 [cytosol] + 1.6751e-07 prot_Q15124 [extracellular] → glucose-6-phosphate [cytosol]
   Genes: PGM5

104. (No3)
   pmet_HMR_4396 [cytosol] + 1.6751e-07 prot_Q96G03 [extracellular] → glucose-6-phosphate [cytosol]
   Genes: PGM2

105. (reversible) (No2)
   1.6751e-07 prot_Q15124 [extracellular] + pmet_HMR_4396_REV [cytosol] → glucose-1-phosphate [cytosol]
   Genes: PGM5

106. (reversible) (No3)
   1.6751e-07 prot_Q96G03 [extracellular] + pmet_HMR_4396_REV [cytosol] → glucose-1-phosphate [cytosol]
   Genes: PGM2

107. (arm)
   ATP + glucose → pmet_HMR_4394  (cytosol)
   Genes: ADPGK or HK2

108. (No1)
   pmet_HMR_4394 [cytosol] + 2.3946e-06 prot_Q9BRR6 [extracellular] → ADP [cytosol] + glucose-6-phosphate [cytosol] + H+ [cytosol]
   Genes: ADPGK

109. (No2)
   pmet_HMR_4394 [cytosol] + 4.4587e-06 prot_P52789 [extracellular] → ADP [cytosol] + glucose-6-phosphate [cytosol] + H+ [cytosol]
   Genes: HK2

110. (No1)
   beta-D-glucose [cytosol] + 2.3148e-08 prot_Q96C23 [extracellular] → glucose [cytosol]
   Genes: GALM

111. (reversible) (No1)
   glucose [cytosol] + 2.3148e-08 prot_Q96C23 [extracellular] → beta-D-glucose [cytosol]
   Genes: GALM

112. (No1)
   ATP [cytosol] + beta-D-glucose [cytosol] + 4.4587e-06 prot_P52789 [extracellular] → ADP [cytosol] + beta-D-glucose-6-phosphate [cytosol] + H+ [cytosol]
   Genes: HK2

113. (No1)
   ADP [cytosol] + beta-D-glucose [cytosol] + 2.3946e-06 prot_Q9BRR6 [extracellular] → AMP [cytosol] + beta-D-glucose-6-phosphate [cytosol] + H+ [cytosol]
   Genes: ADPGK

Genes: PTGR3, ADH5, AKR1A1, ACSS2, ACSS3, ACSS1, LDHB, LDHA, UEVLD, ALDH3B1, ALDH1A3, ALDH3A2, ALDH1B1, ALDH9A1, PFKP, PFKL, PFKM, CFAP410, ALDOC, ALDOA, LOC112694756, PKM, TMEM54, HCN3, ENO1, ENO3, ENO2, PGAM1, BPGM, PGK1, MIA3, ACYP1, ACYP2, GAPDH, GPI, TPI1, ADPGK, HK2, PGM1, PGM5, PGM2, G6PC3, PDHA1, PDHB, DLD, DLAT, GALM, CAT, GPD2